Pentose and glucuronate interconversions in Lentilactobacillus senioris DSM 24302 = JCM 17472
Subsystem of Lactobacillus senioris DSM 24302 = JCM 17472 (Tjmoutinho/Lactobacillus), a genome-scale metabolic model of Lentilactobacillus senioris DSM 24302 = JCM 17472. It holds 10 reactions and 25 genes.
The model file names no subsystems; reactions are grouped by the subsystem or pathway that their identifiers have in BiGG, VMH, KEGG or MetaCyc, so a group may be only a fragment of its pathway.

1. ATP:D-ribulose 5-phosphotransferase (rxn01114_c), EC 2.7.1.16, 2.7.1.47
   ATP + D-Ribulose <-> ADP + H+ + D-Ribulose5-phosphate  (cytosol)
   Genes: (1423802_._3_._peg_._2223 or 1423802_._3_._peg_._2224) or 1423802_._3_._peg_._1423

2. D-xylose aldose-ketose-isomerase (rxn01044_c), EC 5.3.1.5
   Xylose <-> D-Lyxulose  (cytosol)
   Genes: 1423802_._3_._peg_._1683 or 1423802_._3_._peg_._220

3. ATP:D-xylulose 5-phosphotransferase (rxn01199_c), EC 2.7.1.17
   ATP + D-Lyxulose <-> ADP + H+ + D-Xylulose5-phosphate  (cytosol)
   Genes: 1423802_._3_._peg_._1684 or 1423802_._3_._peg_._1686

4. L-ribulose-5-phosphate 4-epimerase (rxn04082_c), EC 5.1.3.4
   L-ribulose-5-phosphate <-> D-Xylulose5-phosphate  (cytosol)
   Genes: 1423802_._3_._peg_._2220 or 1423802_._3_._peg_._2221 or 1423802_._3_._peg_._2222

5. UTP:alpha-D-glucose-1-phosphate uridylyltransferase (rxn00213_c), EC 2.7.7.9
   UTP + Glucose-1-phosphate <-> PPi + UDP-glucose  (cytosol)
   Genes: 1423802_._3_._peg_._409 or 1423802_._3_._peg_._410

6. L-Arabitol:NADP+ 1-oxidoreductase (rxn01291_c), EC 1.1.1.21
   NADP + L-Lyxitol <-> NADPH + H+ + L-Arabinose  (cytosol)
   Genes: 1423802_._3_._peg_._1421 or 1423802_._3_._peg_._1645 or 1423802_._3_._peg_._1646 or 1423802_._3_._peg_._1702 or 1423802_._3_._peg_._1990

7. L-Arabinose aldose-ketose-isomerase (rxn01292_c), EC 5.3.1.4
   L-Arabinose <-> L-Ribulose  (cytosol)
   Genes: 1423802_._3_._peg_._2219 or 1423802_._3_._peg_._1406

8. ATP:L-ribulose 5-phosphotransferase (rxn01763_c), EC 2.7.1.16
   ATP + L-Ribulose <-> ADP + H+ + L-ribulose-5-phosphate  (cytosol)
   Genes: 1423802_._3_._peg_._2223 or 1423802_._3_._peg_._2224

9. L-ribulose-5-phosphate 3-epimerase (rxn02321_c), EC 5.-.-.-, 5.1.3.1, 5.1.3.22
   L-ribulose-5-phosphate <-> L-Xylulose 5-phosphate  (cytosol)
   Genes: 1423802_._3_._peg_._1553 or 1423802_._3_._peg_._1554

10. L-xylulose 1-phosphate glycolaldehyde-lyase (glycerone-phosphate-forming) (rxn01308_c), EC 4.1.2.19
   L-Xylulose 1-phosphate <-> Glycerone-phosphate + Glycolaldehyde  (cytosol)
   Genes: 1423802_._3_._peg_._1302 or 1423802_._3_._peg_._1303 or 1423802_._3_._peg_._1735 or 1423802_._3_._peg_._1736

Genes: 1423802_._3_._peg_._1684, 1423802_._3_._peg_._1686, 1423802_._3_._peg_._2220, 1423802_._3_._peg_._2221, 1423802_._3_._peg_._2222, 1423802_._3_._peg_._2223, 1423802_._3_._peg_._2224, 1423802_._3_._peg_._1423, 1423802_._3_._peg_._2219, 1423802_._3_._peg_._1406, 1423802_._3_._peg_._1683, 1423802_._3_._peg_._220, 1423802_._3_._peg_._409, 1423802_._3_._peg_._410, 1423802_._3_._peg_._1553, 1423802_._3_._peg_._1554, 1423802_._3_._peg_._1421, 1423802_._3_._peg_._1645, 1423802_._3_._peg_._1646, 1423802_._3_._peg_._1702, 1423802_._3_._peg_._1990, 1423802_._3_._peg_._1302, 1423802_._3_._peg_._1303, 1423802_._3_._peg_._1735, 1423802_._3_._peg_._1736